De Novo Triacylglycerol Biosynthesis TG(20:0/21:0/a-25:0) (SMP0101924, PW102964)

Organism: Mus musculus
Category: Metabolite Pathway / Metabolic
Propagated by homology from SMP0033860

Description
A triglyceride (TG, triacylglycerol, TAG, or triacylglyceride) is an ester derived from glycerol and three fatty acids. Triglycerides are the main constituents of body fat in humans and other animals, as well as vegetable fat. They are also present in the blood to enable the bidirectional transference of adipose fat and blood glucose from the liver, and are a major component of human skin oils (Wikipedia). De novo biosynthesis of triglycerides is also known as the phosphatidic acid pathway, and it is mainly associated with the liver and adipose tissue. All membrane-localized enzymes are coloured dark green in the image. First, dihydroxyacetone phosphate (or glycerone phosphate) from glycolysis is used by the cytosolic enzyme glycerol-3-phosphate dehydrogenase [NAD(+)] to synthesize sn-glycerol 3-phosphate. Second, the mitochondrial outer membrane enzyme glycerol-3-phosphate acyltransferase esterifies an acyl-group to the sn-1 position of sn-glycerol 3-phosphate to form 1-acyl-sn-glycerol 3-phosphate (lysophosphatidic acid or LPA). The next three steps are localized to the endoplasmic reticulum membrane. The enzyme 1-acyl-sn-glycerol-3-phosphate acyltransferase converts LPA into phosphatidic acid (1,2-diacyl-sn-glycerol 3-phosphate) by esterifying an acyl-group to the sn-2 position of the glycerol backbone. Next, magnesium-dependent phosphatidate phosphatase catalyzes the conversion of phosphatidic acid into diacylglycerol. Last, the enzyme diacylglycerol O-acyltransferase synthesizes triacylglycerol from diacylglycerol and a fatty acyl-CoA.

Reactions and transport
1. NADH + Dihydroxyacetone phosphate + Hydrogen Ion => NAD + Glycerol 3-phosphate; catalyst: Glycerol-3-phosphate dehydrogenase [NAD(+)], cytoplasmic (Gpd1)
2. Eicosanoyl-CoA + Glycerol 3-phosphate => Coenzyme A + LPA(20:0/0:0); catalyst: Glycerol-3-phosphate acyltransferase 1, mitochondrial (Gpam)
3. Transport: LPA(20:0/0:0) [Mitochondrial Outer Membrane] => LPA(20:0/0:0) [Endoplasmic Reticulum Membrane]
4. LPA(20:0/0:0) + Heneicosanoyl-CoA => Coenzyme A + PA(20:0/21:0); catalyst: 1-acyl-sn-glycerol-3-phosphate acyltransferase beta (Agpat2)
5. Water + PA(20:0/21:0) => DG(20:0/21:0/0:0) + Phosphate; catalyst: Phosphatidate phosphatase LPIN1 (Lpin1)
6. Anteisopentacosanoyl-CoA + DG(20:0/21:0/0:0) => TG(20:0/21:0/a-25:0) + Coenzyme A; catalyst: Diacylglycerol O-acyltransferase 1 (Dgat1)

Linked pathways
Glycolysis via Dihydroxyacetone phosphate

Proteins
Diacylglycerol O-acyltransferase 1 (Dgat1, Q9Z2A7); Glycerol-3-phosphate acyltransferase 1, mitochondrial (Gpam, Q61586); Phosphatidate phosphatase LPIN1 (Lpin1, Q91ZP3); 1-acyl-sn-glycerol-3-phosphate acyltransferase beta (Agpat2, Q8K3K7); Glycerol-3-phosphate dehydrogenase [NAD(+)], cytoplasmic (Gpd1, P13707)

Metabolites
Anteisopentacosanoyl-CoA; Coenzyme A; DG(20:0/21:0/0:0); Dihydroxyacetone phosphate; Eicosanoyl-CoA; Glycerol 3-phosphate; Heneicosanoyl-CoA; Hydrogen Ion; LPA(20:0/0:0); NAD; NADH; PA(20:0/21:0); Phosphate; TG(20:0/21:0/a-25:0); Water

References
PMID 8944226, PMID 3027100, PMID 3755721, PMID 3015943, PMID 11792863, PMID 11138012, PMID 16141072